Redox Metabolism in an organism or community that the file does not name
Subsystem of SRR9275264.asm1 (Gibbons-Lab/2021_microbiome_course_data), a genome-scale metabolic model of an organism or community that the file does not name. It holds 5 reactions and 5 genes.
The model file names no subsystems; reactions are grouped by the subsystem or pathway that their identifiers have in BiGG, VMH, KEGG or MetaCyc, so a group may be only a fragment of its pathway.

reaction | equation | compartment | EC | gene rule | PMID
ALDD1: Aldehyde dehydrogenase  formaldehyde  NAD | Formaldehyde + H2O + Nicotinamide adenine dinucleotide => Formate + 2 H+ + Nicotinamide adenine dinucleotide - reduced | cytosol | 1.2.1.46 | k141_29_194 or k141_37_130 or k141_37_165 | -
FORMCOAL | ATP + Coenzyme A + Formate <=> AMP + Formyl-CoA(4-) + Diphosphate | cytosol | - | - | -
FCOAH2: Formyl coa hydrolase | Formyl-CoA(4-) + H2O => Coenzyme A + Formate + H+ | cytosol | 3.1.2.10 | k141_8_40 | -
CMCBTFL | Carboxymycobactin T (R=8 carbon, final carbon is carboxyl group) [cytosol] + Iron (Fe3+) [extracellular space] => Iron(III) chelated carboxymycobactin T (R=8 carbon, final carbon is carboxyl group) [cytosol] | several | - | k141_34_27 | -
CMCBTFU | Iron(III) chelated carboxymycobactin T (R=8 carbon, final carbon is carboxyl group) => Carboxymycobactin T (R=8 carbon, final carbon is carboxyl group) + Iron (Fe3+) + H+ | cytosol | - | k141_34_27 | -